Alcanivorax-pacificus (paromita98/RECONSTRUCTION-OF-GENOME-SCALE-METABOLIC-MODEL): coenzyme A biosynthesis I (prokaryotic)
Organism: Isoalcanivorax pacificus
5 reactions and 2 genes.

- CTP + L-Cysteine + 4-phosphopantothenate => PPi + 2 H+ + CMP + (R)-4'-Phosphopantothenoyl-L-cysteine in the cytosol. (R)-4'-Phosphopantothenate:L-cysteine ligase (EC 6.3.2.5), encoded by NZ_CP004387_1_88393_87206.
- H+ + (R)-4'-Phosphopantothenoyl-L-cysteine => CO2 + Phosphopantetheine in the cytosol. N-[(R)-4'-Phosphopantothenoyl]-L-cysteine carboxy-lyase (EC 4.1.1.36), encoded by NZ_CP004387_1_88393_87206.
- ATP + Phosphopantetheine <=> PPi + Dephospho-CoA in the cytosol. ATP:pantetheine-4'-phosphate adenylyltransferase (EC 2.7.7.3), encoded by NZ_CP004387_1_118524_118066.
- ATP + Dephospho-CoA => H+ + ADP + CoA in the cytosol. ATP:dephospho-CoA 3'-phosphotransferase (EC 2.7.1.24), no gene assigned.
- ATP + L-Cysteine + 4-phosphopantothenate => PPi + 2 H+ + AMP + (R)-4'-Phosphopantothenoyl-L-cysteine in the cytosol. (R)-4'-Phosphopantothenate:L-cysteine ligase (EC 6.3.2.5), encoded by NZ_CP004387_1_88393_87206.

Genes: NZ_CP004387_1_118524_118066, NZ_CP004387_1_88393_87206